his_ana (SBRG/MetPath): Lipopolysaccharide Biosynthesis / Recycling
Organism: Escherichia coli str. K-12 substr. MG1655
71 reactions and 56 genes.

1. Enterobacterial common antigen transferase (flippase, cytoplasm to periplasm)
   Undecaprenyl-diphospho N-acetylglucosamine-N-acetylmannosaminuronate-N-acetamido-4,6-dideoxy-D-galactose [cytosol] => Undecaprenyl-diphospho N-acetylglucosamine-N-acetylmannosaminuronate-N-acetamido-4,6-dideoxy-D-galactose [periplasm]
   Genes: wzxE

2. Enterobacterial common antigen polymerase (periplasm)
   2 Undecaprenyl-diphospho N-acetylglucosamine-N-acetylmannosaminuronate-N-acetamido-4,6-dideoxy-D-galactose => (enterobacterial common antigen)x2 undecaprenyl-diphosphate + H+ + Undecaprenyl diphosphate  (periplasm)
   Genes: wzyE and wzzE

3. Enterobacterial common antigen polymerase (periplasm)
   (enterobacterial common antigen)x2 undecaprenyl-diphosphate + Undecaprenyl-diphospho N-acetylglucosamine-N-acetylmannosaminuronate-N-acetamido-4,6-dideoxy-D-galactose => (enterobacterial common antigen)x3 undecaprenyl-diphosphate + H+ + Undecaprenyl diphosphate  (periplasm)
   Genes: wzyE and wzzE

4. Enterobacterial common antigen polymerase (periplasm)
   (enterobacterial common antigen)x3 undecaprenyl-diphosphate + Undecaprenyl-diphospho N-acetylglucosamine-N-acetylmannosaminuronate-N-acetamido-4,6-dideoxy-D-galactose => (enterobacterial common antigen)x4 undecaprenyl-diphosphate + H+ + Undecaprenyl diphosphate  (periplasm)
   Genes: wzyE and wzzE

5. Enterobacterial common antigen (x4) O-antigen ligase (periplasm)
   Core oligosaccharide lipid A + (enterobacterial common antigen)x4 undecaprenyl-diphosphate => (enterobacterial common antigen)x4 core oligosaccharide lipid A + H+ + Undecaprenyl diphosphate  (periplasm)
   Genes: waaL

6. Enterobacterial common antigen (x4) core oligosaccharide lipid A transport via ABC system (periplasm to extracellular)
   ATP [cytosol] + H2O [cytosol] + (enterobacterial common antigen)x4 core oligosaccharide lipid A [periplasm] => ADP [cytosol] + H+ [cytosol] + Phosphate [cytosol] + (enterobacterial common antigen)x4 core oligosaccharide lipid A [extracellular space]
   Genes: lptA and lptB and lptC and lptF and lptG

7. Lipid A core kinase (periplasm)
   Core oligosaccharide lipid A + Undecaprenyl diphosphate => Core oligosaccharide lipid A diphosphate + Undecaprenyl phosphate  (periplasm)
   Genes: lpxT

8. Core oligosaccharide lipid A diphosphate transport via ABC system (periplasm to extracellular)
   ATP [cytosol] + H2O [cytosol] + Core oligosaccharide lipid A diphosphate [periplasm] => ADP [cytosol] + H+ [cytosol] + Phosphate [cytosol] + Core oligosaccharide lipid A diphosphate [extracellular space]
   Genes: lptA and lptB and lptC and lptF and lptG

9. Undecaprenyl phosphate transport (cytoplasm to periplasm)
   Undecaprenyl phosphate [periplasm] => Undecaprenyl phosphate [cytosol]

10. Undecaprenyl phosphate-L-Ara4FN transferase
   Undecaprenyl phosphate + Uridine 5''-diphospho-{beta}-4-deoxy-4-formamido-L-arabinose => Undecaprenyl phosphate-4-amino-4-formyl-L-arabinose + UDP  (cytosol)
   Genes: arnC

11. Undecaprenyl phosphate-L-Ara4FN formylase
   H2O + Undecaprenyl phosphate-4-amino-4-formyl-L-arabinose => Formate + Undecaprenyl phosphate-4-amino-4-deoxy-L-arabinose  (cytosol)
   Genes: arnD

12. Transport (cytoplasm to periplasm)
   Undecaprenyl phosphate-4-amino-4-deoxy-L-arabinose [cytosol] => Undecaprenyl phosphate-4-amino-4-deoxy-L-arabinose [periplasm]
   Genes: arnE and arnF

13. 4-amino-4-deoxy-L-arabinotransferase (LPS lipid A modification, periplasmic face of membrane))
   Core oligosaccharide lipid A + Undecaprenyl phosphate-4-amino-4-deoxy-L-arabinose => 4-Amino-4-deoxy-L-arabinose modified core oligosaccharide lipid A + Undecaprenyl phosphate  (periplasm)
   Genes: arnT

14. Arabinose modified core oligosaccharide lipid A transport via ABC system (periplasm to extracellular)
   ATP [cytosol] + H2O [cytosol] + 4-Amino-4-deoxy-L-arabinose modified core oligosaccharide lipid A [periplasm] => ADP [cytosol] + H+ [cytosol] + Phosphate [cytosol] + 4-Amino-4-deoxy-L-arabinose modified core oligosaccharide lipid A [extracellular space]
   Genes: lptA and lptB and lptC and lptF and lptG

15. KDO(2)-lipid IV A transport via ABC system (periplasm to extracellular)
   ATP [cytosol] + H2O [cytosol] + KDO(2)-lipid IV(A) [periplasm] => ADP [cytosol] + H+ [cytosol] + Phosphate [cytosol] + KDO(2)-lipid IV(A) [extracellular space]
   Genes: lptA and lptB and lptC and lptF and lptG

16. 3-deoxy -D-manno-octulosonic -acid 8-phosphate synthase, EC 2.5.1.55
   D-Arabinose 5-phosphate + H2O + Phosphoenolpyruvate => 3-Deoxy-D-manno-octulosonate 8-phosphate + Phosphate  (cytosol)
   Genes: kdsA

17. 3-deoxy-manno-octulosonate-8-phosphatase, EC 3.1.3.45
   H2O + 3-Deoxy-D-manno-octulosonate 8-phosphate => 3-Deoxy-D-manno-2-octulosonate + Phosphate  (cytosol)
   Genes: kdsC

18. 3-deoxy-manno-octulosonate cytidylyltransferase, EC 2.7.7.38
   CTP + 3-Deoxy-D-manno-2-octulosonate => CMP-3-deoxy-D-manno-octulosonate + Diphosphate  (cytosol)
   Genes: kdsB

19. 3-deoxy-D-manno-octulosonic acid transferase, EC 2.4.99.12
   CMP-3-deoxy-D-manno-octulosonate + 2,3,2'3'-Tetrakis(beta-hydroxymyristoyl)-D-glucosaminyl-1,6-beta-D-glucosamine 1,4'-bisphosphate => CMP + H+ + KDO-lipid IV(A)  (cytosol)
   Genes: waaA

20. 3-deoxy-D-manno-octulosonic acid transferase, EC 2.4.99.13
   CMP-3-deoxy-D-manno-octulosonate + KDO-lipid IV(A) => CMP + H+ + KDO(2)-lipid IV(A)  (cytosol)
   Genes: waaA

21. Endotoxin Synthesis (lauroyl transferase), EC 2.3.1.241
   Dodecanoyl-ACP (n-C12:0ACP) + KDO(2)-lipid IV(A) => Acyl carrier protein + KDO(2)-lipid IV(A) with laurate  (cytosol)
   Genes: lpxL

22. UDP-N-acetylglucosamine acyltransferase, EC 2.3.1.129
   (R)-3-Hydroxytetradecanoyl-[acyl-carrier protein] + UDP-N-acetyl-D-glucosamine <=> Acyl carrier protein + UDP-3-O-(3-hydroxytetradecanoyl)-N-acetylglucosamine  (cytosol)
   Genes: acpP and lpxA

23. UDP-3-O-acetylglucosamine deacetylase, EC 3.5.1.108
   H2O + UDP-3-O-(3-hydroxytetradecanoyl)-N-acetylglucosamine => Acetate + UDP-3-O-(3-hydroxytetradecanoyl)-D-glucosamine  (cytosol)
   Genes: lpxC

24. UDP-3-O-(3-hydroxymyristoyl)glucosamine acyltransferase, EC 2.3.1.191
   (R)-3-Hydroxytetradecanoyl-[acyl-carrier protein] + UDP-3-O-(3-hydroxytetradecanoyl)-D-glucosamine => Acyl carrier protein + H+ + UDP-2,3-bis(3-hydroxytetradecanoyl)glucosamine  (cytosol)
   Genes: lpxD

25. Lipid A disaccaride synthase, EC 2.4.1.182
   2,3-Bis(3-hydroxytetradecanoyl)-beta-D-glucosaminyl 1-phosphate + UDP-2,3-bis(3-hydroxytetradecanoyl)glucosamine => H+ + Lipid A Disaccharide + UDP  (cytosol)
   Genes: lpxB

26. Tetraacyldisaccharide 4'kinase, EC 2.7.1.130
   ATP + Lipid A Disaccharide => ADP + H+ + 2,3,2'3'-Tetrakis(beta-hydroxymyristoyl)-D-glucosaminyl-1,6-beta-D-glucosamine 1,4'-bisphosphate  (cytosol)
   Genes: lpxK

27. UDP-sugar hydrolase, EC 3.6.1.54
   H2O + UDP-2,3-bis(3-hydroxytetradecanoyl)glucosamine => 2 H+ + 2,3-Bis(3-hydroxytetradecanoyl)-beta-D-glucosaminyl 1-phosphate + UMP  (cytosol)
   Genes: lpxH

28. Endotoxin Synthesis (myristoyl transferase), EC 2.3.1.243
   KDO(2)-lipid IV(A) with laurate + Myristoyl-ACP (n-C14:0ACP) => Acyl carrier protein + KDO(2)-lipid (A)  (cytosol)
   Genes: lpxM

29. Heptosyltransferase I (LPS core synthesis), EC 2.4
   ADP-L-glycero-D-manno-heptose + KDO(2)-lipid (A) => ADP + H+ + Heptosyl-kdo2-lipidA  (cytosol)
   Genes: waaC

30. Heptosyltransferase II (LPS core synthesis), EC 2
   ADP-L-glycero-D-manno-heptose + Heptosyl-kdo2-lipidA => ADP + H+ + Heptosyl-heptosyl-kdo2-lipidA  (cytosol)
   Genes: waaF

31. LPS heptose kinase I (LPS core synthesis)
   ATP + Heptosyl-heptosyl-kdo2-lipidA => ADP + H+ + Phospho-heptosyl-heptosyl-kdo2-lipidA  (cytosol)
   Genes: waaP

32. Heptosyltransferase III (LPS core synthesis)
   ADP-L-glycero-D-manno-heptose + Phospho-heptosyl-heptosyl-kdo2-lipidA => ADP + H+ + Heptosyl-phospho-heptosyl-heptosyl-kdo2-lipidA  (cytosol)
   Genes: waaQ

33. LPS heptose kinase II (LPS core synthesis)
   ATP + Heptosyl-phospho-heptosyl-heptosyl-kdo2-lipidA => ADP + H+ + Phospho-heptosyl-phospho-heptosyl-heptosyl-kdo2-lipidA  (cytosol)
   Genes: waaY

34. 3-deoxy-D-manno-octulosonic acid transferase III (LPS core biosynthesis)
   CMP-3-deoxy-D-manno-octulosonate + Phospho-heptosyl-phospho-heptosyl-heptosyl-kdo2-lipidA => CMP + H+ + Kdo-phospho-heptosyl-phospho-heptosyl-heptosyl-kdo2-lipidA  (cytosol)
   Genes: waaZ

35. Rhamnosyltransferase I (LPS core biosynthesis)
   DTDP-L-rhamnose + Kdo-phospho-heptosyl-phospho-heptosyl-heptosyl-kdo2-lipidA => DTDP + H+ + Inner core oligosaccharide lipid A (E coli)  (cytosol)
   Genes: waaS

36. Glucosyltransferase I (LPS core synthesis)
   Inner core oligosaccharide lipid A (E coli) + UDPglucose => Glucosyl-inner core oligosaccharide lipid A + H+ + UDP  (cytosol)
   Genes: waaG

37. Galactosyltransferase I (LPS core synthesis)
   Glucosyl-inner core oligosaccharide lipid A + UDPglucose => Galactosyl-glucosyl-inner core oligosaccharide lipid A + H+ + UDP  (cytosol)
   Genes: waaB

38. Glucosyltransferase II (LPS core synthesis)
   Galactosyl-glucosyl-inner core oligosaccharide lipid A + UDPglucose => Glucosyl-galactosyl-glucosyl-inner core oligosaccharide lipid A + H+ + UDP  (cytosol)
   Genes: waaO

39. Glucosyltransferase III (LPS core synthesis)
   Glucosyl-galactosyl-glucosyl-inner core oligosaccharide lipid A + UDPglucose => Glucosyl-glucosyl-galactosyl-glucosyl-inner core oligosaccharide lipid A + H+ + UDP  (cytosol)
   Genes: waaJ

40. Heptosyltransferase IV (LPS core synthesis), EC 2.4.1.56
   ADP-L-glycero-D-manno-heptose + Glucosyl-glucosyl-galactosyl-glucosyl-inner core oligosaccharide lipid A => ADP + Core oligosaccharide lipid A + H+  (cytosol)
   Genes: waaU

41. Core oligosaccharide lipid A transport via ABC system (periplasm)
   ATP [cytosol] + Core oligosaccharide lipid A [cytosol] + H2O [cytosol] => ADP [cytosol] + H+ [cytosol] + Phosphate [cytosol] + Core oligosaccharide lipid A [periplasm]
   Genes: msbA

42. Core oligosaccharide lipid A transport via ABC system (periplasm to extracellular)
   ATP [cytosol] + H2O [cytosol] + Core oligosaccharide lipid A [periplasm] => ADP [cytosol] + H+ [cytosol] + Phosphate [cytosol] + Core oligosaccharide lipid A [extracellular space]
   Genes: lptA and lptB and lptC and lptF and lptG

43. Core oligosaccharide lipid A:hexadecanoate transferase (n-C16:0) (extracellular membrane)
   Core oligosaccharide lipid A + H+ + Hexadecanoate (n-C16:0) => H2O + Hepta-acylated core oligosaccharide lipid A (E. coli)  (extracellular space)
   Genes: pagP

44. O16 anitgen (x4) ligase (periplasm)
   Core oligosaccharide lipid A + (O16 antigen)x4 undecaprenyl diphosphate => H+ + (O16 antigen)x4 core oligosaccharide lipid A + Undecaprenyl diphosphate  (periplasm)
   Genes: waaL

45. O16 antigen (x4) core oligosaccharide lipid A transport via ABC system (periplasm to extracellular)
   ATP [cytosol] + H2O [cytosol] + (O16 antigen)x4 core oligosaccharide lipid A [periplasm] => ADP [cytosol] + H+ [cytosol] + Phosphate [cytosol] + (O16 antigen)x4 core oligosaccharide lipid A [extracellular space]
   Genes: lptA and lptB and lptC and lptF and lptG

46. Lipid A transport via ABC system (periplasm)
   ATP [cytosol] + H2O [cytosol] + KDO(2)-lipid (A) [cytosol] => ADP [cytosol] + H+ [cytosol] + Phosphate [cytosol] + KDO(2)-lipid (A) [periplasm]
   Genes: msbA

47. Lipid A transport via ABC system (periplasm to extracellular)
   ATP [cytosol] + H2O [cytosol] + KDO(2)-lipid (A) [periplasm] => ADP [cytosol] + H+ [cytosol] + Phosphate [cytosol] + KDO(2)-lipid (A) [extracellular space]
   Genes: lptA and lptB and lptC and lptF and lptG

48. Lipid A:hexadecanoate transferase (n-C16:0) (extracellular membrane)
   H+ + Hexadecanoate (n-C16:0) + KDO(2)-lipid (A) => H2O + Hepta-acylated KDO(2)-lipid (A)  (extracellular space)
   Genes: pagP

49. Phosphoethanolamine transferase (c-C16:1)
   KDO(2)-lipid (A) + Phosphatidylethanolamine (dihexadec-9enoyl, n-C16:1) => 1,2-Diacyl-sn-glycerol (dihexadec-9-enoyl, n-C16:1) + Phosphoethanolamine KDO(2)-lipid (A)  (periplasm)
   Genes: eptB

50. Phosphoethanolamine lipid A transport via ABC system (periplasm to extracellular)
   ATP [cytosol] + H2O [cytosol] + Phosphoethanolamine KDO(2)-lipid (A) [periplasm] => ADP [cytosol] + H+ [cytosol] + Phosphate [cytosol] + Phosphoethanolamine KDO(2)-lipid (A) [extracellular space]
   Genes: lptA and lptB and lptC and lptF and lptG

51. Phosphoethanolamine transferase (c-C16:1)
   KDO(2)-lipid (A) + Phosphatidylethanolamine (dioctadec-11-enoyl, n-C18:1) => 1,2-Diacyl-sn-glycerol (dioctadec-11-enoyl, n-C18:1) + Phosphoethanolamine KDO(2)-lipid (A)  (periplasm)
   Genes: eptB

52. Endotoxin Synthesis (palmitoleoyl ACP)
   Cis-hexadec-9-enoyl-[acyl-carrier protein] (n-C16:1) + KDO(2)-lipid IV(A) => Acyl carrier protein + KDO(2)-lipid IV(A) with palmitoleoyl  (cytosol)
   Genes: lpxP

53. Endotoxin Synthesis (myristoyl transferase)
   KDO(2)-lipid IV(A) with palmitoleoyl + Myristoyl-ACP (n-C14:0ACP) => Acyl carrier protein + Cold adapted KDO(2)-lipid (A)  (cytosol)
   Genes: lpxM

54. Lipid (cold) A transport via ABC system (periplasm)
   ATP [cytosol] + H2O [cytosol] + Cold adapted KDO(2)-lipid (A) [cytosol] => ADP [cytosol] + H+ [cytosol] + Phosphate [cytosol] + Cold adapted KDO(2)-lipid (A) [periplasm]
   Genes: msbA

55. Cold lipid A transport via ABC system (periplasm to extracellular)
   ATP [cytosol] + H2O [cytosol] + Cold adapted KDO(2)-lipid (A) [periplasm] => ADP [cytosol] + H+ [cytosol] + Phosphate [cytosol] + Cold adapted KDO(2)-lipid (A) [extracellular space]
   Genes: lptA and lptB and lptC and lptF and lptG

56. Rhamanosyl-N-acetylglucosamyl-undecaprenyl diphosphate O-acetyltransferase (LPS O16 antigen biosynthesis)
   Acetyl-CoA + Rhamanosyl-N-acetylglucosamyl-undecaprenyl diphosphate => O-acetyl-rhamanosyl-N-acetylglucosamyl-undecaprenyl diphosphate + CoA  (cytosol)
   Genes: wbbJ

57. Glucosyltransferase I (LPS O16 antigen biosynthesis)
   O-acetyl-rhamanosyl-N-acetylglucosamyl-undecaprenyl diphosphate + UDPglucose => Glucosyl-O-acetyl-rhamanosyl-N-acetylglucosamyl-undecaprenyl diphosphate + H+ + UDP  (cytosol)
   Genes: wbbK

58. Galactofuranosyltransferase (LPS O16 antigen biosynthesis)
   Glucosyl-O-acetyl-rhamanosyl-N-acetylglucosamyl-undecaprenyl diphosphate + UDP-D-galacto-1,4-furanose => Galactofuranosyl-glucosyl-O-acetyl-rhamanosyl-N-acetylglucosamyl-undecaprenyl diphosphate + H+ + UDP  (cytosol)
   Genes: wbbI

59. Glucosyltransferase II (LPS O16 antigen biosynthesis)
   Galactofuranosyl-glucosyl-O-acetyl-rhamanosyl-N-acetylglucosamyl-undecaprenyl diphosphate + UDPglucose => H+ + O16 antigen undecaprenyl diphosphate + UDP  (cytosol)

60. O16 antigen (flippase, cytoplasm to periplasm)
   O16 antigen undecaprenyl diphosphate [cytosol] => O16 antigen undecaprenyl diphosphate [periplasm]
   Genes: rfbX

61. O16 antigen polymerase (periplasm)
   2 O16 antigen undecaprenyl diphosphate => H+ + (O16 antigen)x2 undecaprenyl diphosphate + Undecaprenyl diphosphate  (periplasm)
   Genes: wbbH and wzzB

62. O16 antigen polymerase (periplasm)
   (O16 antigen)x2 undecaprenyl diphosphate + O16 antigen undecaprenyl diphosphate => H+ + (O16 antigen)x3 undecaprenyl diphosphate + Undecaprenyl diphosphate  (periplasm)
   Genes: wbbH and wzzB

63. O16 antigen polymerase (periplasm)
   (O16 antigen)x3 undecaprenyl diphosphate + O16 antigen undecaprenyl diphosphate => H+ + (O16 antigen)x4 undecaprenyl diphosphate + Undecaprenyl diphosphate  (periplasm)
   Genes: wbbH and wzzB

64. Sedoheptulose 7-phosphate isomerase, EC 5.3.1.28
   Sedoheptulose 7-phosphate => D-Glycero-D-manno-heptose 7-phosphate  (cytosol)
   Genes: gmhA

65. D-glycero-D-manno-heptose 7-phosphate kinase
   ATP + D-Glycero-D-manno-heptose 7-phosphate => ADP + D-Glycero-D-manno-heptose 1,7-bisphosphate + H+  (cytosol)
   Genes: hldE

66. D-glycero-D-manno-heptose 1,7-bisphosphate phosphatase
   D-Glycero-D-manno-heptose 1,7-bisphosphate + H2O => D-Glycero-D-manno-heptose 1-phosphate + Phosphate  (cytosol)
   Genes: gmhB

67. D-glycero-D-manno-hepose 1-phosphate adenyltransferase, EC 2.7.7.70
   ATP + D-Glycero-D-manno-heptose 1-phosphate + H+ => ADP-D-glycero-D-manno-heptose + Diphosphate  (cytosol)
   Genes: hldE

68. ADP-D-glycero-D-manno-heptose epimerase, EC 5.1.3.20
   ADP-D-glycero-D-manno-heptose => ADP-L-glycero-D-manno-heptose  (cytosol)
   Genes: rfaD

69. UDP-glucuronate C-4'' decarboxylase, EC 1.1.1.305
   NAD+ + UDP-D-glucuronate => CO2 + NADH + UDP-4-keto-pyranose  (cytosol)
   Genes: arnA

70. UDP-4''-ketopentose:UDP-4-amino-4-deoxy-L-arabinose aminotransferase, EC 2.6.1.87
   L-Glutamate + UDP-4-keto-pyranose <=> 2-Oxoglutarate + Uridine 5''-diphospho-{beta}-4-deoxy-4-amino-L-arabinose  (cytosol)
   Genes: arnB

71. UDP-L-Ara4N formyltransferase, EC 2.1.2.13
   10-Formyltetrahydrofolate + Uridine 5''-diphospho-{beta}-4-deoxy-4-amino-L-arabinose => H+ + 5,6,7,8-Tetrahydrofolate + Uridine 5''-diphospho-{beta}-4-deoxy-4-formamido-L-arabinose  (cytosol)
   Genes: arnA

Genes: lptA, lptB, lptC, lptF, lptG, rfaD, lpxT, msbA, waaL, wzyE, wzzE, wzxE, lpxL, lpxM, lpxP, waaB, waaG, waaO, waaJ, hldE, gmhB, waaP, waaY, waaC, waaF, waaQ, waaU, kdsB, kdsC, kdsA, arnT, pagP, lpxB, waaA, waaZ, wbbH, wzzB, wbbJ, rfbX, wbbI, wbbK, eptB, waaS, gmhA, lpxK, lpxD, acpP, lpxA, arnA, arnB, lpxC, arnE, arnF, arnD, arnC, lpxH